One subsystem of iRJ1321_auto (svooss/iSO1949_N_oceanica-GEM), a genome-scale metabolic model of an organism or community that the file does not name: 32 reactions and 44 genes.

1. acetylornithine transaminase, EC 2.6.1.11
   L-Glutamate + 2-Acetamido-5-oxopentanoate <-> 2-Oxoglutarate + N2-Acetyl-L-ornithine  (chloroplast)
   Genes: Naga_100874g1

2. glutamate 5-kinase, EC 2.7.2.11
   L-Glutamate + Adenosine 5-triphosphate -> Adenosine 5-diphosphate + L-Glutamate 5-phosphate  (cytoplasm)
   Genes: Naga_100006g64

3. glutamate-5-semialdehyde dehydrogenase, EC 1.2.1.41
   Proton + Reduced nicotinamide adenine dinucleotide phosphate + L-Glutamate 5-phosphate -> Orthophosphate + Nicotinamide adenine dinucleotide phosphate + L-Glutamate 5-semialdehyde  (cytoplasm)
   Genes: Naga_100006g64

4. L-Arginine,NADPH:oxygen oxidoreductase (N-(omega)-hydroxyarginine-forming), EC 1.14.13.39
   Proton + L-Arginine + Reduced nicotinamide adenine dinucleotide phosphate + Oxygen -> Water + Nicotinamide adenine dinucleotide phosphate + Nomega-hydroxy-L-arginine  (cytoplasm)
   Genes: Naga_100007g10

5. N-(omega)-Hydroxyarginine,NADPH:oxygen oxidoreductase (nitric-oxide-forming), EC 1.14.13.39
   Proton + Reduced nicotinamide adenine dinucleotide phosphate + 2 Oxygen + 2 Nomega-hydroxy-L-arginine -> 2 Water + 2 L-Citrulline + Nicotinamide adenine dinucleotide phosphate + 2 Nitric oxide  (cytoplasm)
   Genes: Naga_100007g10

6. nitric-oxide synthase (nadph dependent), EC 1.14.13.39
   3 Proton + 2 L-Arginine + 3 Reduced nicotinamide adenine dinucleotide phosphate + 4 Oxygen -> 4 Water + 2 L-Citrulline + 3 Nicotinamide adenine dinucleotide phosphate + 2 Nitric oxide  (cytoplasm)
   Genes: Naga_100007g10

7. amino-acid n-acetyltransferase, EC 2.3.1.1
   L-Glutamate + Acetyl coenzyme A -> Proton + N-Acetyl-L-glutamate + Coenzyme A  (cytoplasm)
   Genes: Naga_101699g1 or Naga_100032g46

8. acetylglutamate kinase, EC 2.7.2.8
   Adenosine 5-triphosphate + N-Acetyl-L-glutamate -> Adenosine 5-diphosphate + N-Acetyl-L-glutamate 5-phosphate  (cytoplasm)
   Genes: Naga_100054g25

9. n-acetyl-gamma-glutamyl-phosphate reductase, EC 1.2.1.38
   Proton + N-Acetyl-L-glutamate 5-phosphate + Reduced nicotinamide adenine dinucleotide phosphate <-> Orthophosphate + Nicotinamide adenine dinucleotide phosphate + 2-Acetamido-5-oxopentanoate  (cytoplasm)
   Genes: Naga_100189g5 or Naga_100054g25 or Naga_100022g34

10. acetylornithine transaminase, EC 2.6.1.11
   L-Glutamate + 2-Acetamido-5-oxopentanoate <-> 2-Oxoglutarate + N2-Acetyl-L-ornithine  (cytoplasm)
   Genes: Naga_100874g1

11. glutamate n-acetyltransferase, EC 2.3.1.35
   L-Glutamate + N2-Acetyl-L-ornithine -> N-Acetyl-L-glutamate + L-Ornithine  (cytoplasm)
   Genes: Naga_100032g46

12. acetylornithine deacetylase, EC 3.5.1.16
   Water + N2-Acetyl-L-ornithine -> L-Ornithine + Acetate  (cytoplasm)
   Genes: Naga_100107g7

13. proline dioxygenase
   2-Oxoglutarate + Oxygen + L-Proline -> Carbon dioxide + Succinate + L-Hydroxyproline  (cytoplasm)
   Genes: Naga_100371g2 or Naga_100063g19 or Naga_100005g62 or Naga_100492g2 or Naga_100021g38 or Naga_100028g42 or Naga_100090g13 or Naga_100091g8

14. acetylornithine deacetylase, EC 3.5.1.16
   Water + Proton + N-Acetyl-L-citrulline -> L-Citrulline + Acetate  (cytoplasm)
   Genes: Naga_100107g7

15. glutamate dehydrogenase (nadp+), EC 1.4.1.4
   L-Glutamate + Water + Nicotinamide adenine dinucleotide phosphate -> 2-Oxoglutarate + 2 Proton + Ammonia + Reduced nicotinamide adenine dinucleotide phosphate  (chloroplast)
   Genes: Naga_100063g22 or Naga_103301g1 or Naga_100005g23 or Naga_100097g1 or Naga_101061g3 or Naga_101084g2

16. amidase, EC 3.5.1.4
   Water + 4-Guanidinobutanamide -> Ammonia + Proton + 4-Guanidinobutanoate  (cytoplasm)
   Genes: Naga_100055g13 or Naga_100009g66 or Naga_100007g125 or Naga_100876g1 or Naga_100145g14

17. amidase, EC 3.5.1.4
   Water + 4-Guanidinobutanamide -> Proton + Ammonia + 4-Guanidinobutanoate  (chloroplast)
   Genes: Naga_100055g13 or Naga_100009g66 or Naga_100007g125 or Naga_100876g1 or Naga_100145g14

18. amidase, EC 3.5.1.4
   Water + 4-Guanidinobutanamide -> Ammonia + Proton + 4-Guanidinobutanoate  (mitochondrion)
   Genes: Naga_100055g13 or Naga_100009g66 or Naga_100007g125 or Naga_100876g1 or Naga_100145g14

19. pyrroline-5-carboxylate reductase, EC 1.5.1.2
   2 Proton + Reduced nicotinamide adenine dinucleotide phosphate + L-1-Pyrroline-5-carboxylate -> Nicotinamide adenine dinucleotide phosphate + L-Proline  (cytoplasm)
   Genes: Naga_100026g57 or Naga_100033g35

20. arginase, EC 3.5.3.1
   Water + L-Arginine -> L-Ornithine + Urea  (mitochondrion)
   Genes: Naga_100027g42

21. ornithine carbamoyltransferase, EC 2.1.3.3
   Carbamoyl phosphate + L-Ornithine <-> Orthophosphate + L-Citrulline  (mitochondrion)
   Genes: Naga_100402g6

22. ornithine aminotransferase, EC 2.6.1.13
   2-Oxoglutarate + L-Ornithine -> L-Glutamate + L-Glutamate 5-semialdehyde  (mitochondrion)
   Genes: Naga_100419g4

23. ornithine cyclodeaminase, EC 4.3.1.12
   L-Ornithine -> Ammonia + Proton + L-Proline  (mitochondrion)
   Genes: Naga_100781g1

24. proline dehydrogenase, EC 1.5.99.8
   Flavin adenine dinucleotide + L-Proline -> Proton + L-1-Pyrroline-5-carboxylate + FADH2  (mitochondrion)
   Genes: Naga_100141g8

25. pyrroline-5-carboxylate reductase, EC 1.5.1.2
   2 Proton + L-1-Pyrroline-5-carboxylate + Reduced nicotinamide adenine dinucleotide phosphate -> Nicotinamide adenine dinucleotide phosphate + L-Proline  (mitochondrion)
   Genes: Naga_100026g57 or Naga_100033g35

26. ornithine decarboxylase, EC 4.1.1.17
   Proton + L-Ornithine -> Carbon dioxide + Putrescine  (mitochondrion)
   Genes: Naga_100004g4

27. aldehyde dehydrogenase (nad+), EC 1.2.1.3
   Water + Nicotinamide adenine dinucleotide + N4-Acetylaminobutanal -> 2 Proton + Reduced nicotinamide adenine dinucleotide + 4-Acetamidobutanoate  (cytoplasm)
   Genes: Naga_100154g13 or Naga_100963g2 or Naga_102301g1 or Naga_101241g2 or Naga_100048g7

28. aldehyde dehydrogenase (nad+), EC 1.2.1.3
   Water + Nicotinamide adenine dinucleotide + N4-Acetylaminobutanal -> 2 Proton + Reduced nicotinamide adenine dinucleotide + 4-Acetamidobutanoate  (mitochondrion)
   Genes: Naga_100154g13 or Naga_100963g2 or Naga_102301g1 or Naga_101241g2 or Naga_100048g7

29. arginine decarboxylase, EC 4.1.1.19
   Proton + L-Arginine -> Carbon dioxide + Agmatine  (cytoplasm)
   Genes: Naga_100233g4 or Naga_100059g8

30. agmatine deiminase, EC 3.5.3.12
   Water + Agmatine -> Ammonia + Proton + N-Carbamoylputrescine  (cytoplasm)
   Genes: Naga_100001g224

31. arginine decarboxylase, EC 4.1.1.19
   Proton + L-Arginine -> Carbon dioxide + Agmatine  (mitochondrion)
   Genes: Naga_100233g4 or Naga_100059g8

32. succinylglutamate-semialdehyde dehydrogenase, EC 1.2.1.71
   Water + Nicotinamide adenine dinucleotide + N-Succinyl-L-glutamate 5-semialdehyde -> 2 Proton + Reduced nicotinamide adenine dinucleotide + N-Succinyl-L-glutamate  (chloroplast)
   Genes: Naga_100154g13

Subsystem: Amino acid metabolism: Arginine and proline metabolism